3-chlorocatechol degradation II (ortho) in an organism or community that the file does not name
Subsystem of agita_genomic (mishakula-group/Dechloromonas_agitata_GSM), a genome-scale metabolic model of an organism or community that the file does not name. It holds 4 reactions and 1 gene.

1. 4-Carboxymethylenebut-2-en-4-olide lactonohydrolase, EC 3.1.1.45
   H2O-c0 + 4-Carboxymethylenebut-2-en-4-olide -> H+-c0 + Maleylacetate  (cytosol)
   Genes: NZ_KI912532_1_667657_666794

2. 5-fluoromuconolactone lactonohydrolase, EC 3.1.1.45
   H2O-c0 + 5-Fluoromuconolactone <-> 2 H+-c0 + Maleylacetate + F-  (cytosol)
   Genes: NZ_KI912532_1_667657_666794

3. 4-fluoromuconolactone lactonohydrolase, EC 3.1.1.45
   H2O-c0 + 4-Fluoromuconolactone <-> 2 H+-c0 + Maleylacetate + F-  (cytosol)
   Genes: NZ_KI912532_1_667657_666794

4. 4-carboxymethylenebut-2-en-4-olide lactonohydrolase, EC 3.1.1.45
   H2O-c0 + trans-4-Carboxymethylenebut-2-en-4-olide -> H+-c0 + Maleylacetate  (cytosol)
   Genes: NZ_KI912532_1_667657_666794